L-leucine degradation V (oxidative Stickland reaction) in an organism or community that the file does not name
Subsystem of filtered-Reactions.tbl (DriesClose/Validation-PaRMMoSaHN), a genome-scale metabolic model of an organism or community that the file does not name. It holds 3 reactions and 1 gene.

1. L-Leucine:2-oxoglutarate aminotransferase (rxn00806_c0), EC 2.6.1.42
   2-Oxoglutarate + L-Leucine ⇌ L-Glutamate + 4MOP  (cytosol)
   Genes: EABAIN_06920

2. L-Valine:2-oxoglutarate aminotransferase (rxn00903_c0), EC 2.6.1.42
   2-Oxoglutarate + L-Valine ⇌ L-Glutamate + 3-Methyl-2-oxobutanoate  (cytosol)
   Genes: EABAIN_06920

3. L-Isoleucine:2-oxoglutarate aminotransferase (rxn01575_c0), EC 2.6.1.42
   2-Oxoglutarate + L-Isoleucine ⇌ L-Glutamate + 3MOP  (cytosol)
   Genes: EABAIN_06920